isoprene biosynthesis II (engineered) in Serinicoccus marinus
Subsystem of Serinicoccus-marinus (paromita98/RECONSTRUCTION-OF-GENOME-SCALE-METABOLIC-MODEL), a genome-scale metabolic model of Serinicoccus marinus. It holds 4 reactions and 4 genes.

1. Acetyl-CoA:acetyl-CoA C-acetyltransferase (rxn00178_c0), EC 2.3.1.9
   2 Acetyl-CoA ⇌ CoA + Acetoacetyl-CoA  (cytosol)
   Genes: NZ_CP043808_1_1685026_1683836 or NZ_CP043808_1_2551709_2550525 or NZ_CP043808_1_568861_567644

2. Isopentenyl-diphosphate delta3-delta2-isomerase (rxn00830_c0), EC 5.3.3.2
   Isopentenyldiphosphate ⇌ DMAPP  (cytosol)

3. butanoyl-CoA:acetyl-CoA C-butanoyltransferase (rxn00874_c0), EC 2.3.1.9, 2.3.1.16
   Acetyl-CoA + Butyryl-CoA ⇌ CoA + 3-Oxohexanoyl-CoA  (cytosol)
   Genes: NZ_CP043808_1_2551709_2550459 or NZ_CP043808_1_568861_567644

4. Isopentenyl phosphate isomerase (rxn13773_c0), EC 5.3.3.2
   Isopentenyl phosphate ⇌ DMAP  (cytosol)

Genes: NZ_CP043808_1_1685026_1683836, NZ_CP043808_1_2551709_2550525, NZ_CP043808_1_568861_567644, NZ_CP043808_1_2551709_2550459